Inorganic Ion Transport and Metabolism in Corynebacterium glutamicum ATCC 13032
Subsystem of iCW773-gai (maozhitao/AutoEnzModel), a genome-scale metabolic model of Corynebacterium glutamicum ATCC 13032. It holds 36 reactions and 54 genes.

- Ammonium [extracellular] <-> Ammonium [cytoplasm]. ammonia reversible transport, encoded by cg2261 and cg1785.
- H+ [extracellular] + Calcium [cytoplasm] -> H+ [cytoplasm] + Calcium [extracellular]. calcium (Ca+2) transport out via proton antiport, encoded by cg1231.
- Calcium [cytoplasm] + Sodium [extracellular] <-> Calcium [extracellular] + Sodium [cytoplasm]. calcium / sodium antiporter (1:1), encoded by cg0321 or cg0322 or cg0323 or cg0324 or cg0325.
- 3 H2O + Hydrogen sulfide + Oxidized ferredoxin -> 6 H+ + Sulfite + 6 Reduced ferredoxin in the cytoplasm. sulfite reductase (EC 1.8.7.1), encoded by cg3118.
- 2 H+ [cytoplasm] + magnesium [extracellular] <-> 2 H+ [extracellular] + magnesium [cytoplasm]. magnesium (Mg+2) transport in/out via proton antiport, encoded by cg1276 or cg0275.
- ATP [cytoplasm] + H2O [cytoplasm] + Sulfate [extracellular] -> H+ [cytoplasm] + ADP [cytoplasm] + Phosphate [cytoplasm] + Sulfate [cytoplasm]. sulfate transport via ABC system (EC 3.6.3.25), encoded by cg0262 or cg0263.
- H+ [extracellular] + Phosphate [extracellular] <-> H+ [cytoplasm] + Phosphate [cytoplasm]. phosphate reversible transport via symport, encoded by cg0545.
- ATP [cytoplasm] + H2O [cytoplasm] + Phosphate [extracellular] -> H+ [cytoplasm] + ADP [cytoplasm] + 2 Phosphate [cytoplasm]. phosphate transport via ABC system (uptake) (EC 3.6.3.27), encoded by cg2843 or cg2844 or cg2845 or cg2846.
- Hydrogen cyanide + Thiosulfate -> H+ + Sulfite + Thiocyanate in the cytoplasm. Cyanide sulfurtransferase (EC 2.8.1.1), encoded by cg0803 or cg1613 or cg3074 or cg0073 or cg0074.
- Co2+ [extracellular] -> Co2+ [cytoplasm]. cobalt transport in via permease (no H+), encoded by cg1623.
- Mn2+ [extracellular] -> Mn2+ [cytoplasm]. manganese transport in via permease (no H+), encoded by cg1623.
- ATP [cytoplasm] + H2O [cytoplasm] + Co2+ [extracellular] -> H+ [cytoplasm] + ADP [cytoplasm] + Phosphate [cytoplasm] + Co2+ [cytoplasm]. Cobalt (Co+2) ABC transporter, encoded by cg0080 or cg0622 or cg0623.
- O2 + Isethionic acid + Reduced FMN -> H+ + H2O + Sulfite + FMN + Glycolaldehyde in the cytoplasm. FMNH2-dependent monooxygenase (EC 1.14.14.5), encoded by cg3256.
- ATP [cytoplasm] + H2O [cytoplasm] + Fe3+ [extracellular] -> H+ [cytoplasm] + ADP [cytoplasm] + Phosphate [cytoplasm] + Fe3+ [cytoplasm]. iron (III) transport via ABC system (EC 3.6.3.30), encoded by cg0405 or cg0467 or cg0468 or cg0469 or cg0052 or cg0053.
- ATP [cytoplasm] + H2O [cytoplasm] + magnesium [extracellular] -> H+ [cytoplasm] + ADP [cytoplasm] + Phosphate [cytoplasm] + magnesium [cytoplasm]. Magnesium (Mg+2) ABC transporter (ubtake) (EC 3.6.3.2), no gene assigned.
- 3 H+ [extracellular] + 2 Sodium [cytoplasm] -> 3 H+ [cytoplasm] + 2 Sodium [extracellular]. sodium proton antiporter (H:NA is 1.5), encoded by cg3024 or cg3025 or cg3026 or cg3027 or cg3028 or cg3029.
- 2 H+ [extracellular] + Sodium [cytoplasm] -> 2 H+ [cytoplasm] + Sodium [extracellular]. sodium proton antiporter (H:NA is 2), encoded by cg3024 or cg3025 or cg3026 or cg3027 or cg3028 or cg3029.
- H+ [extracellular] + Sodium [cytoplasm] -> H+ [cytoplasm] + Sodium [extracellular]. sodium transport out via proton antiport, encoded by cg1419.
- nickel [extracellular] -> nickel [cytoplasm]. nickel (+2) transport in via permease (no H+), no gene assigned.
- ATP [cytoplasm] + H2O [cytoplasm] + nickel [extracellular] -> H+ [cytoplasm] + ADP [cytoplasm] + Phosphate [cytoplasm] + nickel [cytoplasm]. nickel transport via ABC system (uptake) (EC 3.6.3.24), no gene assigned.
- O2 [extracellular] <-> O2 [cytoplasm]. o2 transport via diffusion, no gene assigned.
- H2O + Phosphonate -> Phosphate + H2 in the cytoplasm. Phosphonate hydrogenase (EC 3.1.3.1), encoded by cg2700.
- Reduced thioredoxin + Adenosine 5'-phosphosulfate -> 2 H+ + AMP + Oxidized thioredoxin + Sulfite in the cytoplasm. SO3TRDRD, no gene assigned.
- Cadmium [extracellular] -> Cadmium [cytoplasm]. cadmium (+2) transport in via permease (no H+), encoded by cg1623.
- Cu2+ [extracellular] -> Cu2+ [cytoplasm]. copper transport in via permease (no H+), encoded by cg0464.
- Fe2+ [extracellular] -> Fe2+ [cytoplasm]. iron (+2) transport in via permease (no H+), encoded by cg0054 or cg1623.
- 4 H+ + O2 + 4 Fe2+ -> 2 H2O + 4 Fe3+ in the cytoplasm. ferroxidase (EC 1.16.3.1), encoded by cg2782.
- H+ [extracellular] + potassium [extracellular] -> H+ [cytoplasm] + potassium [cytoplasm]. potassium transport in via proton symport, encoded by cg0817.
- H+ [extracellular] + potassium [cytoplasm] -> H+ [cytoplasm] + potassium [extracellular]. potassium transport out via proton antiport, encoded by cg0817.
- ATP [cytoplasm] + H2O [cytoplasm] + potassium [extracellular] -> H+ [cytoplasm] + ADP [cytoplasm] + Phosphate [cytoplasm] + potassium [cytoplasm]. Potassium ABC transporter (EC 3.6.3.10, 3.6.3.12), encoded by cg0887 or cg3084 or cg3195.
- Nitrate [extracellular] + Nitrite [cytoplasm] -> Nitrite [extracellular] + Nitrate [cytoplasm]. nitrate transport in via nitrite antiport, encoded by cg1345.
- H+ [extracellular] + Nitrite [extracellular] <-> H+ [cytoplasm] + Nitrite [cytoplasm]. nitrite transport in via proton symport, reversible, no gene assigned.
- H+ [extracellular] + Zinc [cytoplasm] -> H+ [cytoplasm] + Zinc [extracellular]. zinc (Zn+2) transport out via proton antiport, encoded by cg1623.
- Zinc [extracellular] -> Zinc [cytoplasm]. zinc transport in via permease (no H+), no gene assigned.
- ATP [cytoplasm] + H2O [cytoplasm] + Zinc [cytoplasm] -> H+ [cytoplasm] + ADP [cytoplasm] + Phosphate [cytoplasm] + Zinc [extracellular]. Zinc (Zn+2) ABC transporter, efflux (EC 3.6.3.5), encoded by cg0042 or cg0043 or cg2911 or cg2912.
- ATP [cytoplasm] + H2O [cytoplasm] + Zinc [extracellular] -> H+ [cytoplasm] + ADP [cytoplasm] + Phosphate [cytoplasm] + Zinc [cytoplasm]. zinc (Zn+2) transport via ABC system (EC 3.6.3.5), no gene assigned.